AGORA2 Lactococcus garvieae 8831: Folate metabolism
Organism: Lactococcus garvieae 8831
26 reactions and 26 genes.
Reactions are grouped by the subsystem they have in other AGORA2 strains.

reaction | equation | compartment | EC | gene rule | PMID
5-Formyltetrahydrofolate:L-glutamate N-formiminotransferase | 5-formyltetrahydrofolate(2-) + L-glutamate <=> H+ + N-Formyl-L-glutamate + 5,6,7,8-Tetrahydrofolate | cytoplasm | - | WP_019294059.1 or LG8831_RS0108285 | -
Dihydrofolate Reductase | 7,8-Dihydrofolate + H+ + NADPH <=> NADP+ + 5,6,7,8-Tetrahydrofolate | cytoplasm | 1.5.1.3 | 913847.4.1502_12.peg or 913847.4.812_12.peg | -
TetrahydrofolateL-glutamate gamma-ligase (ADP-forming) | ATP + L-glutamate + 5,6,7,8-Tetrahydrofolate => ADP + H+ + phosphate + Tetrahydrofolyl-[Glu](2) | cytoplasm | 6.3.2.17 | 913847.4.1495_11_19.peg | -
Formate-Tetrahydrofolate Ligase | ATP + Formate + 5,6,7,8-Tetrahydrofolate => 10-Formyltetrahydrofolate + ADP + phosphate | cytoplasm | 6.3.2.17 | WP_019293159.1 or LG8831_RS0101895 | -
Folylpolyglutamate Synthetase (10Fthf) | 10-Formyltetrahydrofolate + ATP + 4 L-glutamate => 10-formyltetrahydrofolate-[Glu](5) + ADP + 3 H2O + H+ + phosphate | cytoplasm | 6.3.2.17 | LG8831_RS0107955 and LG8831_RS0107955 | -
Methenyltetrahydrofolate Cyclohydrolase | H2O + 5,10-Methenyltetrahydrofolate <=> 10-Formyltetrahydrofolate + H+ | cytoplasm | 3.5.4.9 | LG8831_RS0101895 or WP_019293159.1 or (LG8831_RS0106240 and LG8831_RS0106240) | -
Glutamate formiminotransferase (EC 2.1.2.5) @ Glutamate formyltransferase | 5-Formiminotetrahydrofolate + L-glutamate <=> N-Formimidoyl-L-glutamate + H+ + 5,6,7,8-Tetrahydrofolate | cytoplasm | 2.1.2.5 | WP_019294059.1 or LG8831_RS0108285 | -
Glycine Cleavage System | Glycine + NAD+ + 5,6,7,8-Tetrahydrofolate => CO2 + 5,10-Methylenetetrahydrofolate + NADH + Ammonium | cytoplasm | 2.1.2.10 | WP_019293569.1 or LG8831_RS0104580 | -
methylenetetrahydrofolate reductase NADPH2 | 5-Methyltetrahydrofolate + NADP+ <=> 2 H+ + 5,10-Methylenetetrahydrofolate + NADPH | cytoplasm | 1.5.1.20 | - | -
Methylenetetrahydrofolate Dehydrogenase (NADP) | 5,10-Methylenetetrahydrofolate + NADP+ <=> 5,10-Methenyltetrahydrofolate + NADPH | cytoplasm | 1.5.1.5 | LG8831_RS0106240 and LG8831_RS0106240 | -
aminomethyltransferase | 5-formyltetrahydrofolate(2-) + H+ <=> H2O + 5,10-Methenyltetrahydrofolate | cytoplasm | - | WP_019293569.1 or LG8831_RS0104580 | -
rxn03005 | N2-Formyl-N1-(5-phospho-D-ribosyl)glycinamide + 2 H+ + 5,6,7,8-Tetrahydrofolate <=> N1-(5-Phospho-D-ribosyl)glycinamide + H2O + 5,10-Methenyltetrahydrofolate | cytoplasm | - | LG8831_RS0104580 or WP_019293569.1 | -
alkaline phosphatase (Dihydroneopterin) | 7,8-dihydroneopterin 3-triphosphate(4-) + 3 H2O => Dihydroneopterin + 2 H+ + 3 phosphate | cytoplasm | 3.1.3.1 | WP_019293683.1 | -
dihydroneopterin aldolase | Dihydroneopterin => 2-Amino-4-hydroxy-6-hydroxymethyl-7,8-dihydropteridine + glycolaldehyde | cytoplasm | 4.1.2.25 | 913847.4.1499_7.peg | -
dihydropteroate synthase | 2-Amino-4-hydroxy-6-hydroxymethyl-7,8-dihydropteridine + 4-Aminobenzoate => Dihydropteroate + H2O | cytoplasm | 2.5.1.15 | LG8831_RS0107965 or WP_019294012.1 or WP_019293097.1 | -
dihydrofolate synthase | ATP + Dihydropteroate + L-glutamate => ADP + 7,8-Dihydrofolate + H+ + phosphate | cytoplasm | 6.3.2.12 | 913847.4.1495_11_19.peg | -
dihydrofolate reductase | 7,8-Dihydrofolate + NADP+ <=> Folate + NADPH | cytoplasm | 1.5.1.3 | WP_019294017.1 or LG8831_RS0107990 or LG8831_RS0104330 | -
2-amino-4-hydroxy-6-hydroxymethyldihydropteridine diphosphokinase | 2-Amino-4-hydroxy-6-hydroxymethyl-7,8-dihydropteridine + ATP => 2-Amino-4-hydroxy-6-hydroxymethyl-7,8-dihydropteridine diphosphate + AMP + H+ | cytoplasm | 2.7.6.3 | 913847.4.1498_1.peg | -
dihydropteroate synthase | 2-Amino-4-hydroxy-6-hydroxymethyl-7,8-dihydropteridine diphosphate + 4-Aminobenzoate => Dihydropteroate + Diphosphate | cytoplasm | 2.5.1.15 | 913847.4.1497.peg | -
Meso-diaminopimelate D-dehydrogenase | meso-2,6-Diaminoheptanedioate + H2O + NADP+ <=> H+ + L-2-Amino-6-oxopimelate + NADPH + Ammonium | cytoplasm | 1.4.1.16 | 913847.4.1929.peg | -
Dihydroneopterin monophosphate dephosphorylase | Dihydroneopterin monophosphate + H2O => Dihydroneopterin + phosphate | cytoplasm | 3.6.1.- | LG8831_RS0107960 | -
5-Formethyltetrahydrofolate Cyclo-Ligase | 5-formyltetrahydrofolate(2-) + ATP => ADP + 5,10-Methenyltetrahydrofolate + phosphate | cytoplasm | 6.3.3.2 | WP_019291913.1 or LG8831_RS0101095 | -
GTP 7, 8-8, 9-Dihydrolase | GTP + H2O => Formamidopyrimidine nucleoside triphosphate | cytoplasm | 3.5.4.16 | LG8831_RS0107970 | -
Formamidopyrimidine Nucleoside Triphosphate 7, 8-8, 9-Dihydrolase | Formamidopyrimidine nucleoside triphosphate + H2O => 2,5-Diaminopyrimidine nucleoside triphosphate + Formate + H+ | cytoplasm | 3.5.4.16 | LG8831_RS0107970 | -
GTP 7, 8-8, 9-Dihydrolase | 2,5-Diaminopyrimidine nucleoside triphosphate => 2,5-Diamino-6-(5-triphosphoryl-3,4-trihydroxy-2-oxopentyl)- amino-4-oxopyrimidine | cytoplasm | 3.5.4.16 | LG8831_RS0107970 | -
2-Amino-4-Hydroxy-6- (Erythro-1, 2, 3-Trihydroxypropyl) Dihydropteridine Triphosphate 7, 8-8, 9-Dihydrolase | 7,8-dihydroneopterin 3-triphosphate(4-) + H2O => 2,5-Diamino-6-(5-triphosphoryl-3,4-trihydroxy-2-oxopentyl)- amino-4-oxopyrimidine | cytoplasm | 3.5.4.16 | LG8831_RS0107970 | -

Genes: WP_019294059.1, LG8831_RS0108285, WP_019293683.1, 913847.4.1929.peg, WP_019294017.1, LG8831_RS0107990, LG8831_RS0104330, 913847.4.1502_12.peg, 913847.4.812_12.peg, 913847.4.1495_11_19.peg, 913847.4.1499_7.peg, LG8831_RS0107965, WP_019294012.1, WP_019293097.1, LG8831_RS0107960, 913847.4.1497.peg, WP_019293569.1, LG8831_RS0104580, LG8831_RS0107955, WP_019291913.1, LG8831_RS0101095, WP_019293159.1, LG8831_RS0101895, 913847.4.1498_1.peg, LG8831_RS0106240, LG8831_RS0107970